One subsystem of 999898.0 (lanl/friendlyNets), a genome-scale metabolic model of Peptococcaceae bacterium CEB3: 7 reactions and 21 genes.
The model file names no subsystems; reactions are grouped by the subsystem or pathway that their identifiers have in BiGG, VMH, KEGG or MetaCyc, so a group may be only a fragment of its pathway.

reaction | equation | compartment | EC | gene rule | PMID
(S)-lactaldehyde:NAD+ oxidoreductase | L-Lactaldehyde + H2O + NAD ⇌ NADH + 2 H+ + L-Lactate | cytosol | 1.2.1.-, 1.2.1.21, 1.2.1.22 | WP_047830003.1 or WP_047827273.1 or WP_047827899.1 or WP_047827210.1 or WP_047827775.1 or WP_047829971.1 | -
(S)-Lactate:ferricytochrome-c 2-oxidoreductase | 2 Cytochrome c3+ + L-Lactate ⇌ 2 Cytochrome c2+ + Pyruvate + 2 H+ | cytosol | 1.1.2.3 | WP_047831159.1 | -
ATP:pyruvate,water phosphotransferase | H2O + ATP + Pyruvate → Phosphate + AMP + Phosphoenolpyruvate + 3 H+ | cytosol | 2.7.9.2 | WP_047830293.1 or WP_047827837.1 or WP_047829564.1 or WP_047827441.1 or WP_047829661.1 or WP_047831845.1 or WP_053060488.1 or WP_047827859.1 or WP_047831643.1 or WP_047831959.1 or WP_047827219.1 | -
ATP:pyruvate,phosphate phosphotransferase | ATP + Phosphate + Pyruvate → PPi + AMP + Phosphoenolpyruvate + 2 H+ | cytosol | 2.7.9.1 | WP_047830971.1 | -
Acetyl phosphate phosphohydrolase | H2O + Acetylphosphate → Phosphate + Acetate + H+ | cytosol | 3.6.1.7 | WP_047831556.1 | -
(S)-Malate:NADP+ oxidoreductase(oxaloacetate-decarboxylating) | NADP + L-Malate → NADPH + CO2 + Pyruvate | cytosol | 1.1.1.40 | WP_047828615.1 | -
diphosphate:oxaloacetate carboxy-lyase (transphosphorylating;phosphoenolpyruvate-forming) | PPi + Oxaloacetate → Phosphate + CO2 + Phosphoenolpyruvate | cytosol | 4.1.1.38 | - | -

Subsystem: Pyruvate metabolism